A KEGG organism pathway
Organism: Vibrio cholerae O1 MJ-1236 (Prokaryotes > Bacteria > other Gammaproteobacteria > Vibrio)
Genes are placed on KEGG's reference pathway by orthology. The organism may not use every step.

Reactions:
- L-Tyrosine => L-Tyrosyl-tRNA(Tyr). ATP + L-Tyrosine + tRNA(Tyr) <=> AMP + Diphosphate + L-Tyrosyl-tRNA(Tyr) (R02918, EC 6.1.1.1). Catalysed by tyrosyl-tRNA synthetase: VCD_001141, VCD_003780.
- L-Alanine => L-Alanyl-tRNA. ATP + L-Alanine + tRNA(Ala) <=> AMP + Diphosphate + L-Alanyl-tRNA (R03038, EC 6.1.1.7). Catalysed by alanyl-tRNA synthetase: VCD_001060, VCD_003562.
- L-Arginine => L-Arginyl-tRNA(Arg). ATP + L-Arginine + tRNA(Arg) <=> AMP + Diphosphate + L-Arginyl-tRNA(Arg) (R03646, EC 6.1.1.19). Catalysed by arginyl-tRNA synthetase: VCD_002293.
- L-Asparagine => L-Asparaginyl-tRNA(Asn). ATP + L-Asparagine + tRNA(Asn) <=> AMP + Diphosphate + L-Asparaginyl-tRNA(Asn) (R03648, EC 6.1.1.22). Catalysed by asparaginyl-tRNA synthetase: VCD_003054.
- L-Cysteine => L-Cysteinyl-tRNA(Cys). ATP + L-Cysteine + tRNA(Cys) <=> AMP + Diphosphate + L-Cysteinyl-tRNA(Cys) (R03650, EC 6.1.1.16). Catalysed by cysteinyl-tRNA synthetase: VCD_002528.
- L-Glutamine => Glutaminyl-tRNA. ATP + L-Glutamine + tRNA(Gln) <=> AMP + Diphosphate + Glutaminyl-tRNA (R03652, EC 6.1.1.18). Catalysed by glutaminyl-tRNA synthetase: VCD_003341.
- Glycine => Glycyl-tRNA(Gly). ATP + Glycine + tRNA(Gly) <=> AMP + Diphosphate + Glycyl-tRNA(Gly) (R03654, EC 6.1.1.14). Catalysed by glycyl-tRNA synthetase alpha chain: VCD_001489; glycyl-tRNA synthetase beta chain: VCD_001488.
- L-Histidine => L-Histidyl-tRNA(His). ATP + L-Histidine + tRNA(His) <=> AMP + Diphosphate + L-Histidyl-tRNA(His) (R03655, EC 6.1.1.21). Catalysed by histidyl-tRNA synthetase: VCD_003566.
- L-Isoleucine => L-Isoleucyl-tRNA(Ile). ATP + L-Isoleucine + tRNA(Ile) <=> AMP + Diphosphate + L-Isoleucyl-tRNA(Ile) (R03656, EC 6.1.1.5). Catalysed by isoleucyl-tRNA synthetase: VCD_003638.
- L-Leucine => L-Leucyl-tRNA. ATP + L-Leucine + tRNA(Leu) <=> AMP + Diphosphate + L-Leucyl-tRNA (R03657, EC 6.1.1.4). Catalysed by leucyl-tRNA synthetase: VCD_003381.
- L-Lysine => L-Lysyl-tRNA. ATP + L-Lysine + tRNA(Lys) <=> AMP + Diphosphate + L-Lysyl-tRNA (R03658, EC 6.1.1.6). Catalysed by lysyl-tRNA synthetase, class II: VCD_003655.
- L-Methionine => L-Methionyl-tRNA. ATP + L-Methionine + tRNA(Met) <=> AMP + Diphosphate + L-Methionyl-tRNA (R03659, EC 6.1.1.10). Catalysed by methionyl-tRNA synthetase: VCD_003306.
- L-Methionyl-tRNA + 10-Formyltetrahydrofolate <=> Tetrahydrofolate + N-Formylmethionyl-tRNA (R03940, EC 2.1.2.9). Catalysed by methionyl-tRNA formyltransferase: VCD_001514.
- L-Phenylalanine => L-Phenylalanyl-tRNA(Phe). ATP + L-Phenylalanine + tRNA(Phe) <=> AMP + Diphosphate + L-Phenylalanyl-tRNA(Phe) (R03660, EC 6.1.1.20). Catalysed by phenylalanyl-tRNA synthetase alpha chain: VCD_003126; phenylalanyl-tRNA synthetase beta chain: VCD_003125.
- L-Proline => L-Prolyl-tRNA(Pro). ATP + L-Proline + tRNA(Pro) <=> AMP + Diphosphate + L-Prolyl-tRNA(Pro) (R03661, EC 6.1.1.15). Catalysed by prolyl-tRNA synthetase: VCD_003455.
- L-Serine => L-Seryl-tRNA(Ser). ATP + L-Serine + tRNA(Ser) <=> AMP + Diphosphate + L-Seryl-tRNA(Ser) (R03662, EC 6.1.1.11). Catalysed by seryl-tRNA synthetase: VCD_003232.
- L-Threonine => L-Threonyl-tRNA(Thr). ATP + L-Threonine + tRNA(Thr) <=> AMP + Diphosphate + L-Threonyl-tRNA(Thr) (R03663, EC 6.1.1.3). Catalysed by threonyl-tRNA synthetase: VCD_000988.
- L-Tryptophan => L-Tryptophanyl-tRNA(Trp). ATP + L-Tryptophan + tRNA(Trp) <=> AMP + Diphosphate + L-Tryptophanyl-tRNA(Trp) (R03664, EC 6.1.1.2). Catalysed by tryptophanyl-tRNA synthetase: VCD_001740.
- L-Valine => L-Valyl-tRNA(Val). ATP + L-Valine + tRNA(Val) <=> AMP + Diphosphate + L-Valyl-tRNA(Val) (R03665, EC 6.1.1.9). Catalysed by valyl-tRNA synthetase: VCD_001854.
- L-Aspartate => L-Aspartyl-tRNA(Asp). tRNA(Asp) + L-Aspartate + ATP <=> L-Aspartyl-tRNA(Asp) + Diphosphate + AMP (R05577, EC 6.1.1.12). Catalysed by aspartyl-tRNA synthetase: VCD_003177.
- L-Glutamate => L-Glutamyl-tRNA(Glu). tRNA(Glu) + L-Glutamate + ATP <=> L-Glutamyl-tRNA(Glu) + Diphosphate + AMP (R05578, EC 6.1.1.17). Catalysed by glutamyl-tRNA synthetase: VCD_002124.
- L-Serine => L-Seryl-tRNA(Sec). ATP + L-Serine + tRNA(Sec) <=> AMP + Diphosphate + L-Seryl-tRNA(Sec) (R08218, EC 6.1.1.11). Catalysed by seryl-tRNA synthetase: VCD_003232.

Other genes on the map:
- VCD_rna045: tRNA-Ala [K14218]
- VCD_rna061: tRNA-Ala [K14218]
- VCD_rna070: tRNA-Ala [K14218]
- VCD_rna077: tRNA-Ala [K14218]
- VCD_rna005: tRNA-Arg [K14219]
- VCD_rna006: tRNA-Arg [K14219]
- VCD_rna007: tRNA-Arg [K14219]
- VCD_rna008: tRNA-Arg [K14219]
- VCD_rna009: tRNA-Arg [K14219]
- VCD_rna011: tRNA-Arg [K14219]
- VCD_rna052: tRNA-Arg [K14219]
- VCD_rna101: tRNA-Arg [K14219]
- VCD_rna017: tRNA-Asn [K14220]
- VCD_rna020: tRNA-Asn [K14220]
- VCD_rna022: tRNA-Asn [K14220]
- VCD_rna109: tRNA-Asn [K14220]
- VCD_rna023: tRNA-Asp [K14221]
- VCD_rna042: tRNA-Asp [K14221]
- VCD_rna064: tRNA-Asp [K14221]
- VCD_rna073: tRNA-Asp [K14221]
- VCD_rna114: tRNA-Asp [K14221]
- VCD_rna001: tRNA-Cys [K14222]
- VCD_rna003: tRNA-Cys [K14222]
- VCD_rna108: tRNA-Cys [K14222]
- VCD_rna084: tRNA-Gln [K14223]
- VCD_rna086: tRNA-Gln [K14223]
- VCD_rna090: tRNA-Gln [K14223]
- VCD_rna092: tRNA-Gln [K14223]
- VCD_rna095: tRNA-Gln [K14223]
- VCD_rna028: tRNA-Glu [K14224]
- VCD_rna058: tRNA-Glu [K14224]
- VCD_rna067: tRNA-Glu [K14224]
- VCD_rna117: tRNA-Glu [K14224]
- VCD_rna004: tRNA-Gly [K14225]
- VCD_rna033: tRNA-Gly [K14225]
- VCD_rna035: tRNA-Gly [K14225]
- VCD_rna036: tRNA-Gly [K14225]
- VCD_rna037: tRNA-Gly [K14225]
- VCD_rna039: tRNA-Gly [K14225]
- VCD_rna105: tRNA-Gly [K14225]
- VCD_rna107: tRNA-Gly [K14225]
- VCD_rna049: tRNA-His [K14226]
- VCD_rna051: tRNA-His [K14226]
- VCD_rna046: tRNA-Ile [K14227]
- VCD_rna076: tRNA-Ile [K14227]
- VCD_rna002: tRNA-Leu [K14228]
- VCD_rna074: tRNA-Leu [K14228]
- VCD_rna083: tRNA-Leu [K14228]
- VCD_rna085: tRNA-Leu [K14228]
- VCD_rna087: tRNA-Leu [K14228]
- VCD_rna089: tRNA-Leu [K14228]
- VCD_rna091: tRNA-Leu [K14228]
- VCD_rna093: tRNA-Leu [K14228]
- VCD_rna096: tRNA-Leu [K14228]
- VCD_rna097: tRNA-Leu [K14228]
- VCD_rna106: tRNA-Leu [K14228]
- VCD_rna120: tRNA-Leu [K14228]
- VCD_rna027: tRNA-Lys [K14229]
- VCD_rna057: tRNA-Lys [K14229]
- VCD_rna068: tRNA-Lys [K14229]
- VCD_rna013: tRNA-Met [K14230]
- VCD_rna030: tRNA-Met [K14230]
- VCD_rna031: tRNA-Met [K14230]
- VCD_rna032: tRNA-Met [K14230]
- VCD_rna034: tRNA-Met [K14230]
- VCD_rna088: tRNA-Met [K14230]
- VCD_rna094: tRNA-Met [K14230]
- VCD_rna098: tRNA-Met [K14230]
- VCD_rna119: tRNA-Met [K14230]
- VCD_rna014: tRNA-Phe [K14231]
- VCD_rna016: tRNA-Phe [K14231]
- VCD_rna018: tRNA-Phe [K14231]
- VCD_rna048: tRNA-Pro [K14232]
- VCD_rna050: tRNA-Pro [K14232]
- VCD_rna082: tRNA-Pro [K14232]
- VCD_rna100: tRNA-Pro [K14232]
- VCD_rna010: tRNA-Ser [K14233]
- VCD_rna012: tRNA-Ser [K14233]
- VCD_rna053: tRNA-Ser [K14233]
- VCD_rna099: tRNA-Ser [K14233]
- VCD_rna102: tRNA-Ser [K14233]
- VCD_rna015: tRNA-Thr [K14234]
- VCD_rna019: tRNA-Thr [K14234]
- VCD_rna021: tRNA-Thr [K14234]
- VCD_rna038: tRNA-Thr [K14234]
- VCD_rna041: tRNA-Thr [K14234]
- VCD_rna080: tRNA-Thr [K14234]
- VCD_rna065: tRNA-Trp [K14235]
- VCD_rna040: tRNA-Tyr [K14236]
- VCD_rna110: tRNA-Tyr [K14236]
- VCD_rna111: tRNA-Tyr [K14236]
- VCD_rna112: tRNA-Tyr [K14236]
- VCD_rna113: tRNA-Tyr [K14236]
- VCD_rna026: tRNA-Val [K14237]
- VCD_rna056: tRNA-Val [K14237]
- VCD_rna069: tRNA-Val [K14237]
- VCD_rna103: tRNA-Val [K14237]
- VCD_rna104: tRNA-Val [K14237]

This pathway is Aminoacyl-tRNA biosynthesis - Vibrio cholerae O1 MJ-1236.
KEGG pathway vcj00970
Class: Genetic Information Processing > Translation
